# Cardiolipin Biosynthesis CL(a-13:0/17:0/17:0/25:0) (SMP0664720)

Organism: Rattus norvegicus
Category: Metabolite Pathway / Metabolic
Propagated by homology from SMP0224210

## Summary
Cardiolipin (CL) is an important component of the inner mitochondrial membrane where it constitutes about 20% of the total lipid composition. It is essential for the optimal function of numerous enzymes that are involved in mitochondrial energy metabolism (Wikipedia). Cardiolipin biosynthesis occurs mainly in the mitochondria, but there also exists an alternative synthesis route for CDP-diacylglycerol that takes place in the endoplasmic reticulum. This second route may supplement this pathway. All membrane-localized enzymes are coloured dark green in the image. First, dihydroxyacetone phosphate (or glycerone phosphate) from glycolysis is used by the cytosolic enzyme glycerol-3-phosphate dehydrogenase [NAD(+)] to synthesize sn-glycerol 3-phosphate. Second, the mitochondrial outer membrane enzyme glycerol-3-phosphate acyltransferase esterifies an acyl-group to the sn-1 position of sn-glycerol 3-phosphate to form 1-acyl-sn-glycerol 3-phosphate (lysophosphatidic acid or LPA). Third, the enzyme 1-acyl-sn-glycerol-3-phosphate acyltransferase converts LPA into phosphatidic acid (PA or 1,2-diacyl-sn-glycerol 3-phosphate) by esterifying an acyl-group to the sn-2 position of the glycerol backbone. PA is then transferred to the inner mitochondrial membrane to continue cardiolipin synthesis. Fourth, magnesium-dependent phosphatidate cytidylyltransferase catalyzes the conversion of PA into CDP-diacylglycerol. Fifth, CDP-diacylglycerol--glycerol-3-phosphate 3-phosphatidyltransferase synthesizes phosphatidylglycerophosphate (PGP). Sixth, phosphatidylglycerophosphatase and protein-tyrosine phosphatase dephosphorylates PGP to form phosphatidylglycerol (PG). Last, cardiolipin synthase catalyzes the synthesis of cardiolipin by transferring a phosphatidyl group from a second CDP-diacylglycerol to PG. It requires a divalent metal cation cofactor.

## References
PMID 15057822, PMID 22673903, PMID 15489334, PMID 15632090